A KEGG organism pathway
Organism: Campylobacter jejuni subsp. doylei 269.97 (Prokaryotes > Bacteria > Campylobacterota > Campylobacter)
Genes are placed on KEGG's reference pathway by orthology. The organism may not use every step.

[Reactions]
  L-Tyrosine => L-Tyrosyl-tRNA(Tyr). ATP + L-Tyrosine + tRNA(Tyr) <=> AMP + Diphosphate + L-Tyrosyl-tRNA(Tyr) (R02918, EC 6.1.1.1). Catalysed by tyrosyl-tRNA synthetase: tyrS (JJD26997_0454).
  L-Alanine => L-Alanyl-tRNA. ATP + L-Alanine + tRNA(Ala) <=> AMP + Diphosphate + L-Alanyl-tRNA (R03038, EC 6.1.1.7). Catalysed by alanyl-tRNA synthetase: alaS (JJD26997_1429).
  L-Arginine => L-Arginyl-tRNA(Arg). ATP + L-Arginine + tRNA(Arg) <=> AMP + Diphosphate + L-Arginyl-tRNA(Arg) (R03646, EC 6.1.1.19). Catalysed by arginyl-tRNA synthetase: argS (JJD26997_0554).
  L-Asparaginyl-tRNA(Asn) => L-Aspartyl-tRNA(Asn). L-Asparaginyl-tRNA(Asn) + L-Glutamate + Orthophosphate + ADP <=> L-Aspartyl-tRNA(Asn) + L-Glutamine + ATP + H2O (R04212, EC 6.3.5.6). Catalysed by aspartyl-tRNA(Asn)/glutamyl-tRNA(Gln) amidotransferase subunit A: gatA (JJD26997_0663); aspartyl-tRNA(Asn)/glutamyl-tRNA(Gln) amidotransferase subunit B: gatB (JJD26997_0532); aspartyl-tRNA(Asn)/glutamyl-tRNA(Gln) amidotransferase subunit C: gatC (JJD26997_1559).
  L-Cysteine => L-Cysteinyl-tRNA(Cys). ATP + L-Cysteine + tRNA(Cys) <=> AMP + Diphosphate + L-Cysteinyl-tRNA(Cys) (R03650, EC 6.1.1.16). Catalysed by cysteinyl-tRNA synthetase: cysS (JJD26997_1208).
  Glutaminyl-tRNA => L-Glutamyl-tRNA(Gln). Glutaminyl-tRNA + L-Glutamate + Orthophosphate + ADP <=> L-Glutamyl-tRNA(Gln) + L-Glutamine + ATP + H2O (R03905, EC 6.3.5.7). Catalysed by aspartyl-tRNA(Asn)/glutamyl-tRNA(Gln) amidotransferase subunit A: gatA; aspartyl-tRNA(Asn)/glutamyl-tRNA(Gln) amidotransferase subunit B: gatB; aspartyl-tRNA(Asn)/glutamyl-tRNA(Gln) amidotransferase subunit C: gatC.
  Glycine => Glycyl-tRNA(Gly). ATP + Glycine + tRNA(Gly) <=> AMP + Diphosphate + Glycyl-tRNA(Gly) (R03654, EC 6.1.1.14). Catalysed by glycyl-tRNA synthetase alpha chain: glyQ (JJD26997_1302); glycyl-tRNA synthetase beta chain: glyS (JJD26997_0491).
  L-Histidine => L-Histidyl-tRNA(His). ATP + L-Histidine + tRNA(His) <=> AMP + Diphosphate + L-Histidyl-tRNA(His) (R03655, EC 6.1.1.21). Catalysed by histidyl-tRNA synthetase: hisS (JJD26997_1247).
  L-Isoleucine => L-Isoleucyl-tRNA(Ile). ATP + L-Isoleucine + tRNA(Ile) <=> AMP + Diphosphate + L-Isoleucyl-tRNA(Ile) (R03656, EC 6.1.1.5). Catalysed by isoleucyl-tRNA synthetase: ileS (JJD26997_0662).
  L-Leucine => L-Leucyl-tRNA. ATP + L-Leucine + tRNA(Leu) <=> AMP + Diphosphate + L-Leucyl-tRNA (R03657, EC 6.1.1.4). Catalysed by leucyl-tRNA synthetase: leuS (JJD26997_0632).
  L-Lysine => L-Lysyl-tRNA. ATP + L-Lysine + tRNA(Lys) <=> AMP + Diphosphate + L-Lysyl-tRNA (R03658, EC 6.1.1.6). Catalysed by lysyl-tRNA synthetase, class II: lysS (JJD26997_1556).
  L-Methionine => L-Methionyl-tRNA. ATP + L-Methionine + tRNA(Met) <=> AMP + Diphosphate + L-Methionyl-tRNA (R03659, EC 6.1.1.10). Catalysed by methionyl-tRNA synthetase: metS (JJD26997_0988).
  L-Methionyl-tRNA + 10-Formyltetrahydrofolate <=> Tetrahydrofolate + N-Formylmethionyl-tRNA (R03940, EC 2.1.2.9). Catalysed by methionyl-tRNA formyltransferase: fmt (JJD26997_0105), JJD26997_0383.
  L-Phenylalanine => L-Phenylalanyl-tRNA(Phe). ATP + L-Phenylalanine + tRNA(Phe) <=> AMP + Diphosphate + L-Phenylalanyl-tRNA(Phe) (R03660, EC 6.1.1.20). Catalysed by phenylalanyl-tRNA synthetase alpha chain: pheS (JJD26997_0916); phenylalanyl-tRNA synthetase beta chain: pheT (JJD26997_0917).
  L-Proline => L-Prolyl-tRNA(Pro). ATP + L-Proline + tRNA(Pro) <=> AMP + Diphosphate + L-Prolyl-tRNA(Pro) (R03661, EC 6.1.1.15). Catalysed by prolyl-tRNA synthetase: proS (JJD26997_1387).
  L-Serine => L-Seryl-tRNA(Ser). ATP + L-Serine + tRNA(Ser) <=> AMP + Diphosphate + L-Seryl-tRNA(Ser) (R03662, EC 6.1.1.11). Catalysed by seryl-tRNA synthetase: serS (JJD26997_1569).
  L-Threonine => L-Threonyl-tRNA(Thr). ATP + L-Threonine + tRNA(Thr) <=> AMP + Diphosphate + L-Threonyl-tRNA(Thr) (R03663, EC 6.1.1.3). Catalysed by threonyl-tRNA synthetase: thrS (JJD26997_0216).
  L-Tryptophan => L-Tryptophanyl-tRNA(Trp). ATP + L-Tryptophan + tRNA(Trp) <=> AMP + Diphosphate + L-Tryptophanyl-tRNA(Trp) (R03664, EC 6.1.1.2). Catalysed by tryptophanyl-tRNA synthetase: trpS (JJD26997_1570).
  L-Valine => L-Valyl-tRNA(Val). ATP + L-Valine + tRNA(Val) <=> AMP + Diphosphate + L-Valyl-tRNA(Val) (R03665, EC 6.1.1.9). Catalysed by valyl-tRNA synthetase: valS (JJD26997_1237).
  L-Aspartate => L-Aspartyl-tRNA(Asp). tRNA(Asp) + L-Aspartate + ATP <=> L-Aspartyl-tRNA(Asp) + Diphosphate + AMP (R05577, EC 6.1.1.12). Catalysed by aspartyl-tRNA synthetase: aspS (JJD26997_1359).
  L-Glutamate => L-Glutamyl-tRNA(Glu). tRNA(Glu) + L-Glutamate + ATP <=> L-Glutamyl-tRNA(Glu) + Diphosphate + AMP (R05578, EC 6.1.1.17). Catalysed by glutamyl-tRNA synthetase: gltX-2 (JJD26997_0434), gltX-1 (JJD26997_0994).
  L-Serine => L-Seryl-tRNA(Sec). ATP + L-Serine + tRNA(Sec) <=> AMP + Diphosphate + L-Seryl-tRNA(Sec) (R08218, EC 6.1.1.11). Catalysed by seryl-tRNA synthetase: serS.
  L-Seryl-tRNA(Sec) => L-Selenocysteinyl-tRNA(Sec). L-Seryl-tRNA(Sec) + Selenophosphoric acid <=> L-Selenocysteinyl-tRNA(Sec) + Orthophosphate (R08219, EC 2.9.1.1). Catalysed by L-seryl-tRNA(Ser) seleniumtransferase: selA (JJD26997_0273).

[Other genes on the map]
  JJD26997_0033: tRNA-Ala [K14218]
  JJD26997_1274: tRNA-Ala [K14218]
  JJD26997_1523: tRNA-Ala [K14218]
  JJD26997_2090: tRNA-Ala [K14218]
  JJD26997_0777: tRNA-Arg [K14219]
  JJD26997_1441: tRNA-Arg [K14219]
  JJD26997_2039: tRNA-Arg [K14219]
  JJD26997_2040: tRNA-Arg [K14219]
  JJD26997_0500: tRNA-Asn [K14220]
  JJD26997_1156: tRNA-Asp [K14221]
  JJD26997_1160: tRNA-Asp [K14221]
  JJD26997_1980: tRNA-Cys [K14222]
  JJD26997_1099: tRNA-Gln [K14223]
  JJD26997_1158: tRNA-Arg [K14223]
  JJD26997_0182: tRNA-Glu [K14224]
  JJD26997_1033: tRNA-Gly [K14225]
  JJD26997_1467: tRNA-Gly [K14225]
  JJD26997_1978: tRNA-Gly [K14225]
  JJD26997_2041: tRNA-His [K14226]
  JJD26997_0034: tRNA-Ile [K14227]
  JJD26997_1273: tRNA-Ile [K14227]
  JJD26997_1522: tRNA-Ile [K14227]
  JJD26997_0877: tRNA-Leu [K14228]
  JJD26997_1032: tRNA-Leu [K14228]
  JJD26997_1979: tRNA-Leu [K14228]
  JJD26997_2038: tRNA-Leu [K14228]
  JJD26997_1159: tRNA-Lys [K14229]
  JJD26997_1162: tRNA-Lys [K14229]
  JJD26997_0443: tRNA-Met [K14230]
  JJD26997_1100: tRNA-Met [K14230]
  JJD26997_2088: tRNA-Met [K14230]
  JJD26997_0442: tRNA-Phe [K14231]
  JJD26997_2042: tRNA-Pro [K14232]
  JJD26997_0343: tRNA-Ser [K14233]
  JJD26997_1981: tRNA-Ser [K14233]
  JJD26997_2089: tRNA-Ser [K14233]
  JJD26997_1466: tRNA-Thr [K14234]
  JJD26997_1469: tRNA-Thr [K14234]
  JJD26997_1463: tRNA-Trp [K14235]
  JJD26997_1468: tRNA-Tyr [K14236]
  JJD26997_1157: tRNA-Val [K14237]
  JJD26997_1161: tRNA-Val [K14237]
  JJD26997_2091: tRNA-Val [K14237]
  JJD26997_1847: tRNA-Sec [K14238]

This pathway is Aminoacyl-tRNA biosynthesis - Campylobacter jejuni subsp. doylei 269.97.
KEGG pathway cjd00970
Class: Genetic Information Processing > Translation
